Helicobacter pylori J99 SEED model (ModelSEED/ProjectNotebooks): LOS core oligosaccharide biosynthesis
Organism: Helicobacter pylori J99
5 reactions and 4 genes.

reaction | equation | compartment | EC | gene rule | PMID
sedoheptulose 7-phosphate isomerase | Sedoheptulose7-phosphate <-> D-Glycero-D-manno-heptose7-phosphate | cytosol | 5.-.-.- | peg.787 | -
D-glycero-D-manno-heptose 7-phosphate kinase | ATP + D-Glycero-D-manno-heptose7-phosphate <-> ADP + D-Glycero-D-manno-heptose1-7-bisphosphate | cytosol | 2.7.-.- | peg.788 | -
D-glycero-D-manno-heptose 1,7-bisphosphate phosphatase | H2O + D-Glycero-D-manno-heptose1-7-bisphosphate -> Phosphate + H+ + D-Glycero-D-manno-heptose1-phosphate | cytosol | 3.1.-.- | peg.790 | -
D-glycero-D-manno-hepose 1-phosphate adenyltransferase | ATP + D-Glycero-D-manno-heptose1-phosphate <-> PPi + ADP-D-glycero-D-manno-heptose | cytosol | 2.7.-.- | peg.788 | -
ADP-D-glycero-D-manno-heptose 6-epimerase | ADP-D-glycero-D-manno-heptose <-> ADP-L-glycero-D-manno-heptose | cytosol | 5.1.3.20 | peg.789 | -